Pathway: Biosynthesis of secondary metabolites - Sphaerospermopsis kisseleviana (part 2 of 3)
KEGG pathway skv01110
Organism: Sphaerospermopsis kisseleviana (Prokaryotes > Bacteria > Cyanobacteriota > Sphaerospermopsis)
Projected from a reference pathway through KEGG orthologs, so not all of it need apply to this organism.
Only part of this genome's gene assignments is listed here.

[Valine/isoleucine biosynthesis, pyruvate => valine / 2-oxobutanoate => isoleucine (module M00019, partly present)]
4) (R)-2,3-Dihydroxy-3-methylbutanoate <=> 3-Methyl-2-oxobutanoic acid. (R)-2,3-Dihydroxy-3-methylbutanoate <=> 3-Methyl-2-oxobutanoic acid + H2O (R04441, EC 4.2.1.9). Catalysed by dihydroxy-acid dehydratase: NIES73_03450.
5) 3-Methyl-2-oxobutanoic acid <=> L-Valine. Reaction R01214.
6) New starting compound: 2-Oxobutanoate <=> (S)-2-Aceto-2-hydroxybutanoate. Pyruvate + 2-Oxobutanoate <=> (S)-2-Aceto-2-hydroxybutanoate + CO2 (R08648, EC 2.2.1.6). Catalysed by acetolactate synthase I/II/III large subunit: NIES73_08410, NIES73_26470; acetolactate synthase I/III small subunit: NIES73_07670.
7) (S)-2-Aceto-2-hydroxybutanoate <=> (R)-3-Hydroxy-3-methyl-2-oxopentanoate (R05069, EC 1.1.1.86). Catalysed by ketol-acid reductoisomerase: NIES73_02400.
8) (R)-3-Hydroxy-3-methyl-2-oxopentanoate <=> (R)-2,3-Dihydroxy-3-methylpentanoate. (R)-2,3-Dihydroxy-3-methylpentanoate + NADP+ <=> (R)-3-Hydroxy-3-methyl-2-oxopentanoate + NADPH + H+ (R05068, EC 1.1.1.86). Catalysed by ketol-acid reductoisomerase: NIES73_02400.
9) (R)-2,3-Dihydroxy-3-methylpentanoate <=> (S)-3-Methyl-2-oxopentanoic acid. (R)-2,3-Dihydroxy-3-methylpentanoate <=> (S)-3-Methyl-2-oxopentanoic acid + H2O (R05070, EC 4.2.1.9). Catalysed by dihydroxy-acid dehydratase: NIES73_03450.
10) (S)-3-Methyl-2-oxopentanoic acid <=> L-Isoleucine. Reaction R02199.

[Riboflavin biosynthesis, plants and bacteria, GTP => riboflavin/FMN/FAD (module M00125, partly present)]
1) GTP <=> 2,5-Diamino-6-(5-phospho-D-ribosylamino)pyrimidin-4(3H)-one. GTP + 4 H2O <=> Formate + 2,5-Diamino-6-(5-phospho-D-ribosylamino)pyrimidin-4(3H)-one + 2 Orthophosphate (R00425, EC 3.5.4.25). Catalysed by 3,4-dihydroxy 2-butanone 4-phosphate synthase / GTP cyclohydrolase II: NIES73_09120.
2) 2,5-Diamino-6-(5-phospho-D-ribosylamino)pyrimidin-4(3H)-one <=> 5-Amino-6-(5'-phosphoribosylamino)uracil. 2,5-Diamino-6-(5-phospho-D-ribosylamino)pyrimidin-4(3H)-one + H2O <=> 5-Amino-6-(5'-phosphoribosylamino)uracil + Ammonia (R03459, EC 3.5.4.26). Catalysed by diaminohydroxyphosphoribosylaminopyrimidine deaminase / 5-amino-6-(5-phosphoribosylamino)uracil reductase: NIES73_19120.
3) 5-Amino-6-(5'-phosphoribosylamino)uracil <=> 5-Amino-6-(5'-phospho-D-ribitylamino)uracil. 5-Amino-6-(5'-phospho-D-ribitylamino)uracil + NADP+ <=> 5-Amino-6-(5'-phosphoribosylamino)uracil + NADPH + H+ (R03458, EC 1.1.1.193). Catalysed by diaminohydroxyphosphoribosylaminopyrimidine deaminase / 5-amino-6-(5-phosphoribosylamino)uracil reductase: NIES73_19120.
4) 5-Amino-6-(5'-phospho-D-ribitylamino)uracil <=> 5-Amino-6-(1-D-ribitylamino)uracil. Reaction R07280.
5) New starting compound: D-Ribulose 5-phosphate <=> L-3,4-Dihydroxybutan-2-one 4-phosphate. D-Ribulose 5-phosphate <=> L-3,4-Dihydroxybutan-2-one 4-phosphate + Formate (R07281, EC 4.1.99.12). Catalysed by 3,4-dihydroxy 2-butanone 4-phosphate synthase / GTP cyclohydrolase II: NIES73_09120.
6) 5-Amino-6-(1-D-ribitylamino)uracil + L-3,4-Dihydroxybutan-2-one 4-phosphate <=> 6,7-Dimethyl-8-(D-ribityl)lumazine. 5-Amino-6-(1-D-ribitylamino)uracil + L-3,4-Dihydroxybutan-2-one 4-phosphate <=> 6,7-Dimethyl-8-(D-ribityl)lumazine + 2 H2O + Orthophosphate (R04457, EC 2.5.1.78). Catalysed by 6,7-dimethyl-8-ribityllumazine synthase: NIES73_23510.
7) 6,7-Dimethyl-8-(D-ribityl)lumazine <=> Riboflavin. 2 6,7-Dimethyl-8-(D-ribityl)lumazine <=> Riboflavin + 5-Amino-6-(1-D-ribitylamino)uracil (R00066, EC 2.5.1.9). Catalysed by riboflavin synthase: NIES73_44290.
8) Riboflavin <=> FMN. ATP + Riboflavin <=> ADP + FMN (R00549, EC 2.7.1.26). Catalysed by riboflavin kinase / FMN adenylyltransferase: NIES73_44870.
9) FMN <=> FAD. ATP + FMN <=> Diphosphate + FAD (R00161, EC 2.7.7.2). Catalysed by riboflavin kinase / FMN adenylyltransferase: NIES73_44870.

[Photorespiration (module M00532, partly present)]
1) D-Ribulose 1,5-bisphosphate <=> 2-Phosphoglycolate + 3-Phospho-D-glycerate. D-Ribulose 1,5-bisphosphate + Oxygen <=> 3-Phospho-D-glycerate + 2-Phosphoglycolate (R03140, EC 4.1.1.39). Catalysed by ribulose-bisphosphate carboxylase large chain: NIES73_27830; ribulose-bisphosphate carboxylase small chain: NIES73_27810.
2) 2-Phosphoglycolate <=> Glycolate. 2-Phosphoglycolate + H2O <=> Glycolate + Orthophosphate (R01334, EC 3.1.3.18). Catalysed by phosphoglycolate phosphatase: NIES73_01720, NIES73_48040, NIES73_48630.
3) Glycolate + Oxygen <=> Glyoxylate + Hydrogen peroxide (R00475, EC 1.1.3.15). Catalysed by glycolate dehydrogenase FAD-linked subunit: NIES73_47720; glycolate dehydrogenase FAD-binding subunit: NIES73_03870; glycolate dehydrogenase iron-sulfur subunit: NIES73_03860.
4) Hydrogen peroxide <=> Oxygen. Reaction R00009.
5) From the product of step 3: Glyoxylate + L-Glutamate <=> 2-Oxoglutarate + Glycine. Glycine + 2-Oxoglutarate <=> Glyoxylate + L-Glutamate (R00372, EC 2.6.1.44). Catalysed by alanine-glyoxylate transaminase / serine-glyoxylate transaminase / serine-pyruvate transaminase: NIES73_33270.
* Alternative to step 5: Glyoxylate => Glycine. L-Alanine + Glyoxylate <=> Pyruvate + Glycine (R00369, EC 2.6.1.44). Catalysed by alanine-glyoxylate transaminase / serine-glyoxylate transaminase / serine-pyruvate transaminase: NIES73_33270.
6) Glycine <=> L-Serine. 5,10-Methylenetetrahydrofolate + Glycine + H2O <=> Tetrahydrofolate + L-Serine (R00945, EC 2.1.2.1). Catalysed by glycine hydroxymethyltransferase: NIES73_25140.
7) L-Serine + Glyoxylate <=> Hydroxypyruvate + Glycine (R00588, EC 2.6.1.45). Catalysed by alanine-glyoxylate transaminase / serine-glyoxylate transaminase / serine-pyruvate transaminase: NIES73_33270.
8) Hydroxypyruvate <=> D-Glycerate. Reaction R01388 or R01392.
9) D-Glycerate <=> 3-Phospho-D-glycerate. ATP + D-Glycerate <=> ADP + 3-Phospho-D-glycerate (R01514, EC 2.7.1.31). Catalysed by D-glycerate 3-kinase: NIES73_39130.
10) From the product of step 7: Glycine <=> Ammonia. Glycine + Tetrahydrofolate + NAD+ <=> 5,10-Methylenetetrahydrofolate + Ammonia + CO2 + NADH + H+ (R01221, EC 1.4.1.27). Catalysed by glycine cleavage system P protein (glycine dehydrogenase): NIES73_35080; dihydrolipoyl dehydrogenase: NIES73_09830; glycine cleavage system T protein (aminomethyltransferase): NIES73_35060.

[Shikimate pathway, phosphoenolpyruvate + erythrose-4P => chorismate (module M00022, partly present)]
1) Phosphoenolpyruvate + D-Erythrose 4-phosphate <=> 2-Dehydro-3-deoxy-D-arabino-heptonate 7-phosphate. Phosphoenolpyruvate + D-Erythrose 4-phosphate + H2O <=> 2-Dehydro-3-deoxy-D-arabino-heptonate 7-phosphate + Orthophosphate (R01826, EC 2.5.1.54). Catalysed by 3-deoxy-7-phosphoheptulonate synthase: NIES73_00570; 3-deoxy-7-phosphoheptulonate synthase: NIES73_45190.
2) 2-Dehydro-3-deoxy-D-arabino-heptonate 7-phosphate <=> 3-Dehydroquinate. 2-Dehydro-3-deoxy-D-arabino-heptonate 7-phosphate <=> 3-Dehydroquinate + Orthophosphate (R03083, EC 4.2.3.4). Catalysed by 3-dehydroquinate synthase: NIES73_39180.
3) 3-Dehydroquinate <=> 3-Dehydroshikimate. 3-Dehydroquinate <=> 3-Dehydroshikimate + H2O (R03084, EC 4.2.1.10). Catalysed by 3-dehydroquinate dehydratase II: NIES73_28970.
4) 3-Dehydroshikimate <=> Shikimate. Reaction R02413.
5) Shikimate <=> Shikimate 3-phosphate. ATP + Shikimate <=> ADP + Shikimate 3-phosphate (R02412, EC 2.7.1.71). Catalysed by shikimate kinase: NIES73_04750.
6) Shikimate 3-phosphate <=> 5-O-(1-Carboxyvinyl)-3-phosphoshikimate. Phosphoenolpyruvate + Shikimate 3-phosphate <=> Orthophosphate + 5-O-(1-Carboxyvinyl)-3-phosphoshikimate (R03460, EC 2.5.1.19). Catalysed by 3-phosphoshikimate 1-carboxyvinyltransferase: NIES73_37480.
7) 5-O-(1-Carboxyvinyl)-3-phosphoshikimate <=> Chorismate. 5-O-(1-Carboxyvinyl)-3-phosphoshikimate <=> Chorismate + Orthophosphate (R01714, EC 4.2.3.5). Catalysed by chorismate synthase: NIES73_24240.

[Glyoxylate cycle (module M00012, partly present)]
1) Acetyl-CoA + Oxaloacetate <=> Citrate. Citrate + CoA <=> Acetyl-CoA + H2O + Oxaloacetate (R00351, EC 2.3.3.5). Catalysed by 2-methylcitrate synthase: NIES73_33880.
2) Citrate <=> cis-Aconitate. Citrate <=> cis-Aconitate + H2O (R01325, EC 4.2.1.3). Catalysed by aconitate hydratase 2 / 2-methylisocitrate dehydratase: NIES73_39460.
3) cis-Aconitate <=> Isocitrate. Isocitrate <=> cis-Aconitate + H2O (R01900, EC 4.2.1.3). Catalysed by aconitate hydratase 2 / 2-methylisocitrate dehydratase: NIES73_39460.
4) Isocitrate <=> Glyoxylate. Reaction R00479.
5) Acetyl-CoA + Glyoxylate => (S)-Malate. Reaction R00472 or R00473 then R10612.
6) (S)-Malate <=> Oxaloacetate. (S)-Malate + NAD+ <=> Oxaloacetate + NADH + H+ (R00342, EC 1.1.1.37). Catalysed by malate dehydrogenase: NIES73_44540.

[Pantothenate biosynthesis, valine/L-aspartate => pantothenate (module M00119, partly present)]
1) L-Valine <=> 3-Methyl-2-oxobutanoic acid. Reaction R01214.
2) 3-Methyl-2-oxobutanoic acid <=> 2-Dehydropantoate. 5,10-Methylenetetrahydrofolate + 3-Methyl-2-oxobutanoic acid + H2O <=> Tetrahydrofolate + 2-Dehydropantoate (R01226, EC 2.1.2.11). Catalysed by 3-methyl-2-oxobutanoate hydroxymethyltransferase: NIES73_27880.
3) 2-Dehydropantoate <=> (R)-Pantoate. (R)-Pantoate + NADP+ <=> 2-Dehydropantoate + NADPH + H+ (R02472, EC 1.1.1.169). Catalysed by 2-dehydropantoate 2-reductase: NIES73_21460.
4) New starting compound: L-Aspartate <=> beta-Alanine. L-Aspartate <=> beta-Alanine + CO2 (R00489, EC 4.1.1.11). Catalysed by aspartate 1-decarboxylase: NIES73_31270.
5) (R)-Pantoate + beta-Alanine <=> Pantothenate. ATP + (R)-Pantoate + beta-Alanine <=> AMP + Diphosphate + Pantothenate (R02473, EC 6.3.2.1). Catalysed by pantoate ligase / CMP/dCMP kinase: NIES73_41010.

[Phenylalanine biosynthesis, chorismate => phenylpyruvate => phenylalanine (module M00024, partly present)]
1) Chorismate <=> Prephenate (R01715, EC 5.4.99.5). Catalysed by chorismate mutase: NIES73_17980.
2) Prephenate <=> Phenylpyruvate. Prephenate <=> Phenylpyruvate + H2O + CO2 (R01373, EC 4.2.1.51). Catalysed by prephenate dehydratase: NIES73_29260.
3) Phenylpyruvate <=> L-Phenylalanine. L-Phenylalanine + 2-Oxoglutarate <=> Phenylpyruvate + L-Glutamate (R00694, EC 2.6.1.1, 2.6.1.9). Catalysed by aspartate aminotransferase: NIES73_43460; histidinol-phosphate aminotransferase: NIES73_15840.

[Trehalose biosynthesis, D-glucose-1P => trehalose (module M00565, partly present)]
1) D-Glucose 1-phosphate <=> ADP-glucose. ATP + D-Glucose 1-phosphate <=> Diphosphate + ADP-glucose (R00948, EC 2.7.7.27). Catalysed by glucose-1-phosphate adenylyltransferase: NIES73_44170.
2) ADP-glucose <=> Amylose. ADP-glucose + Amylose <=> ADP + Amylose (R02421, EC 2.4.1.21). Catalysed by starch synthase: NIES73_03690, glgA (NIES73_04440).
3) Amylose <=> Starch (R02110, EC 2.4.1.18). Catalysed by 1,4-alpha-glucan branching enzyme: NIES73_01260; 1,4-alpha-glucan branching enzyme: NIES73_09910.
4) Starch <=> Maltodextrin. Reaction R11261.
5) Maltodextrin <=> 1-alpha-D-[(1->4)-alpha-D-Glucosyl](n-1)-alpha-D-glucopyranoside. Reaction R01824.
6) 1-alpha-D-[(1->4)-alpha-D-Glucosyl](n-1)-alpha-D-glucopyranoside <=> alpha,alpha-Trehalose. Reaction R11256.

[Further reactions]
* trans,trans-Farnesyl diphosphate <=> Presqualene diphosphate. 2 trans,trans-Farnesyl diphosphate <=> Diphosphate + Presqualene diphosphate (R00702, EC 2.5.1.21). Catalysed by farnesyl-diphosphate farnesyltransferase: NIES73_17900.
* Presqualene diphosphate <=> Squalene. Presqualene diphosphate + NADPH + H+ <=> Diphosphate + Squalene + NADP+ (R02872, EC 2.5.1.21). Catalysed by farnesyl-diphosphate farnesyltransferase: NIES73_17900.
* trans-Anhydromevalonate 5-phosphate <=> Isopentenyl phosphate. trans-Anhydromevalonate 5-phosphate <=> Isopentenyl phosphate + CO2 (R12895, EC 4.1.1.126). Catalysed by flavin prenyltransferase: NIES73_03060.
* Chorismate <=> 4-Hydroxybenzoate. 4-Hydroxybenzoate + Pyruvate <=> Chorismate (R01302, EC 4.1.3.40). Catalysed by chorismate lyase: NIES73_20290.
* 4-Hydroxybenzoate + all-trans-Polyprenyl diphosphate <=> 4-Hydroxy-3-polyprenylbenzoate. all-trans-Polyprenyl diphosphate + 4-Hydroxybenzoate <=> 4-Hydroxy-3-polyprenylbenzoate + Diphosphate (R05000, EC 2.5.1.39). Catalysed by 4-hydroxybenzoate polyprenyltransferase: NIES73_41220.
* 4-Hydroxy-3-polyprenylbenzoate <=> 2-Polyprenylphenol. 2-Polyprenylphenol + CO2 <=> 4-Hydroxy-3-polyprenylbenzoate (R04985, EC 4.1.1.98). Catalysed by 4-hydroxy-3-polyprenylbenzoate decarboxylase: NIES73_40820; flavin prenyltransferase: NIES73_03060.
* D-Fructose 6-phosphate <=> D-Mannose 6-phosphate. D-Mannose 6-phosphate <=> D-Fructose 6-phosphate (R00772, EC 5.3.1.8). Catalysed by mannose-6-phosphate isomerase: NIES73_18230, NIES73_29340.
* D-Mannose 1-phosphate <=> GDP-mannose. GTP + D-Mannose 1-phosphate <=> Diphosphate + GDP-mannose (R00885, EC 2.7.7.13). Catalysed by mannose-1-phosphate guanylyltransferase: NIES73_12580.
* Isopenicillin N <=> Penicillin N (R04147, EC 5.1.1.17). Catalysed by isopenicillin-N epimerase: NIES73_17550.
* Uroporphyrinogen III <=> Precorrin 2. 2 S-Adenosyl-L-methionine + Uroporphyrinogen III <=> 2 S-Adenosyl-L-homocysteine + Precorrin 2 (R03194, EC 2.1.1.107). Catalysed by uroporphyrin-III C-methyltransferase: NIES73_01320; uroporphyrinogen III methyltransferase / synthase: NIES73_45580.
* Anthraniloyl-CoA <=> 2-Methylquinolin-4-ol. Anthraniloyl-CoA + 2 Malonyl-CoA <=> 2-Methylquinolin-4-ol + 3 CO2 + 3 CoA (R12049, EC 2.3.1.-). Catalysed by acyl carrier protein: acp (NIES73_38710).
* Indoleglycerol phosphate <=> Indole. Indoleglycerol phosphate <=> Indole + D-Glyceraldehyde 3-phosphate (R02340, EC 4.2.1.20). Catalysed by tryptophan synthase alpha chain: NIES73_28490; tryptophan synthase beta chain: NIES73_14070.
* L-Methionine <=> S-Adenosyl-L-methionine. Orthophosphate + Diphosphate + S-Adenosyl-L-methionine <=> ATP + L-Methionine + H2O (R00177, EC 2.5.1.6). Catalysed by S-adenosylmethionine synthetase: NIES73_05560, NIES73_20140.
* L-Arogenate <=> L-Tyrosine. L-Arogenate + NADP+ <=> L-Tyrosine + CO2 + NADPH + H+ (R00733, EC 1.3.1.78). Catalysed by arogenate dehydrogenase (NADP+): NIES73_45160.
* L-Arogenate <=> L-Phenylalanine. L-Arogenate <=> L-Phenylalanine + H2O + CO2 (R00691, EC 4.2.1.51). Catalysed by prephenate dehydratase: NIES73_29260.
* L-Histidine => Hercynine. L-Histidine + 3 S-Adenosyl-L-methionine + H+ <=> Hercynine + 3 S-Adenosyl-L-homocysteine (R01169, EC 2.1.1.44). Catalysed by L-histidine Nalpha-methyltransferase: NIES73_15150.
* trans,trans-Farnesyl diphosphate <=> di-trans,poly-cis-Undecaprenyl diphosphate. trans,trans-Farnesyl diphosphate + 8 Isopentenyl diphosphate <=> di-trans,poly-cis-Undecaprenyl diphosphate + 8 Diphosphate (R06447, EC 2.5.1.31). Catalysed by undecaprenyl diphosphate synthase: NIES73_34850.
* Acyl-carrier protein + Malonyl-CoA <=> Malonyl-[acyl-carrier protein]. Malonyl-CoA + Acyl-carrier protein <=> CoA + Malonyl-[acyl-carrier protein] (R01626, EC 2.3.1.39). Catalysed by [acyl-carrier-protein] S-malonyltransferase: NIES73_11480.
* Acetyl-CoA <=> Malonyl-CoA. ATP + Acetyl-CoA + HCO3- <=> ADP + Orthophosphate + Malonyl-CoA (R00742, EC 6.4.1.2). Catalysed by acetyl-CoA carboxylase, biotin carboxylase subunit: accC (NIES73_20440); acetyl-CoA carboxylase carboxyl transferase subunit alpha: NIES73_14750; acetyl-CoA carboxylase carboxyl transferase subunit beta: NIES73_21040.
* Acetaldehyde <=> Acetate. Acetaldehyde + NAD+ + H2O <=> Acetate + NADH + H+ (R00710, EC 1.2.1.3). Catalysed by aldehyde dehydrogenase (NAD+): NIES73_13440, NIES73_28930.
* Acetate <=> Acetyl-CoA. ATP + Acetate + CoA <=> AMP + Diphosphate + Acetyl-CoA (R00235, EC 6.2.1.1). Catalysed by acetyl-CoA synthetase: NIES73_05000.
* Malonyl-CoA <=> Dodecanoyl-[acyl-carrier protein]. Malonyl-CoA + Acetyl-CoA <=> Dodecanoyl-[acyl-carrier protein] (R11671). Catalysed by 3-oxoacyl-[acyl-carrier protein] reductase: NIES73_14160, NIES73_36830; enoyl-[acyl-carrier protein] reductase I: NIES73_08750; [acyl-carrier-protein] S-malonyltransferase: NIES73_11480.
* L-Aspartate <=> Oxaloacetate. L-Aspartate + 2-Oxoglutarate <=> Oxaloacetate + L-Glutamate (R00355, EC 2.6.1.1). Catalysed by aspartate aminotransferase: NIES73_43460.
* Phosphoenolpyruvate + Glycerone <=> Pyruvate + Glycerone phosphate (R01012, EC 2.7.1.121). Catalysed by phosphoenolpyruvate---glycerone phosphotransferase subunit DhaK: NIES73_37760.
* Pyruvate <=> Phosphoenolpyruvate. ATP + Pyruvate + H2O <=> AMP + Phosphoenolpyruvate + Orthophosphate (R00199, EC 2.7.9.2). Catalysed by pyruvate, water dikinase: NIES73_19920, NIES73_25460, NIES73_34350.
* Pyruvate <=> Phosphoenolpyruvate. ATP + Pyruvate <=> ADP + Phosphoenolpyruvate (R00200, EC 2.7.1.40). Catalysed by pyruvate kinase: NIES73_03250, NIES73_42220.
* Pyruvate <=> Acetyl-CoA. Pyruvate + CoA + NAD+ <=> Acetyl-CoA + CO2 + NADH + H+ (R00209, EC 1.2.1.104). Catalysed by pyruvate dehydrogenase E1 component subunit alpha: NIES73_35320; pyruvate dehydrogenase E1 component subunit beta: NIES73_06350; dihydrolipoyl dehydrogenase: NIES73_09830; pyruvate dehydrogenase E2 component (dihydrolipoyllysine-residue acetyltransferase): NIES73_19300.
* Pyruvate <=> Acetyl-CoA. 2 Reduced ferredoxin + Acetyl-CoA + CO2 + 2 H+ <=> 2 Oxidized ferredoxin + Pyruvate + CoA (R01196, EC 1.2.7.1). Catalysed by pyruvate-ferredoxin/flavodoxin oxidoreductase: nifJ (NIES73_25510), NIES73_27030.
* 4-Coumarate <=> 4-Hydroxystyrene. 4-Coumarate <=> 4-Hydroxystyrene + CO2 (R02952, EC 4.1.1.102). Catalysed by flavin prenyltransferase: NIES73_03060.
* Dopamine <=> 3,4-Dihydroxyphenylacetaldehyde. Dopamine + H2O + Oxygen <=> 3,4-Dihydroxyphenylacetaldehyde + Ammonia + Hydrogen peroxide (R04300, EC 1.4.3.21). Catalysed by primary-amine oxidase: tynA (NIES73_19000).
* (S)-4-Hydroxymandelate <=> 4-Hydroxyphenylglyoxylate. (S)-4-Hydroxymandelate + Oxygen <=> 4-Hydroxyphenylglyoxylate + Hydrogen peroxide (R06633, EC 1.1.3.46). Catalysed by 4-hydroxymandelate oxidase: NIES73_13830.
* L-Tyrosine <=> 3-(4-Hydroxyphenyl)pyruvate. L-Tyrosine + 2-Oxoglutarate <=> 3-(4-Hydroxyphenyl)pyruvate + L-Glutamate (R00734, EC 2.6.1.1, 2.6.1.9). Catalysed by aspartate aminotransferase: NIES73_43460; histidinol-phosphate aminotransferase: NIES73_15840.
* Geranylgeranyl diphosphate <=> Phytyl diphosphate. Geranylgeranyl diphosphate + 3 H+ + 3 NADPH <=> Phytyl diphosphate + 3 NADP+ (R02063, EC 1.3.1.83). Catalysed by geranylgeranyl diphosphate/geranylgeranyl-bacteriochlorophyllide a reductase: NIES73_01580.
* Geranylgeranyl diphosphate <=> all-trans-Nonaprenyl diphosphate. Geranylgeranyl diphosphate + 5 Isopentenyl diphosphate <=> all-trans-Nonaprenyl diphosphate + 5 Diphosphate (R09251, EC 2.5.1.85). Catalysed by all-trans-nonaprenyl-diphosphate synthase: NIES73_06040.
* Dimethylallyl diphosphate <=> tRNA containing 6-isopentenyladenosine. Dimethylallyl diphosphate + tRNA adenine <=> Diphosphate + tRNA containing 6-isopentenyladenosine (R01122, EC 2.5.1.75). Catalysed by tRNA dimethylallyltransferase: NIES73_23910.
* Dimethylallyl diphosphate <=> 1-Hydroxy-2-methyl-2-butenyl 4-diphosphate. Dimethylallyl diphosphate + 2 Oxidized ferredoxin + H2O <=> 1-Hydroxy-2-methyl-2-butenyl 4-diphosphate + 2 Reduced ferredoxin + 2 H+ (R08210, EC 1.17.7.4). Catalysed by 4-hydroxy-3-methylbut-2-en-1-yl diphosphate reductase: NIES73_44080.
* L-Valine <=> 3-Methyl-2-oxobutanoic acid. L-Valine + Pyruvate <=> 3-Methyl-2-oxobutanoic acid + L-Alanine (R01215, EC 2.6.1.66). Catalysed by valine--pyruvate aminotransferase: NIES73_07350.
* 2-Oxoglutarate <=> Succinyl-CoA. 2-Oxoglutarate + CoA + NAD+ <=> Succinyl-CoA + CO2 + NADH + H+ (R08549, EC 1.2.1.105). Catalysed by dihydrolipoyl dehydrogenase: NIES73_09830.
* L-Glutamate <=> L-Glutamyl 5-phosphate. ATP + L-Glutamate <=> ADP + L-Glutamyl 5-phosphate (R00239, EC 2.7.2.11). Catalysed by glutamate 5-kinase: NIES73_41140.
* L-Glutamate <=> N-Acetyl-L-glutamate. Acetyl-CoA + L-Glutamate <=> CoA + N-Acetyl-L-glutamate (R00259, EC 2.3.1.1). Catalysed by glutamate N-acetyltransferase / amino-acid N-acetyltransferase: NIES73_12790.
* N-Acetyl-L-glutamate <=> N-Acetyl-L-glutamate 5-phosphate. ATP + N-Acetyl-L-glutamate <=> ADP + N-Acetyl-L-glutamate 5-phosphate (R02649, EC 2.7.2.8). Catalysed by acetylglutamate kinase: NIES73_04760.
* Uroporphyrinogen I <=> Coproporphyrinogen I. Uroporphyrinogen I <=> Coproporphyrinogen I + 4 CO2 (R04972, EC 4.1.1.37). Catalysed by uroporphyrinogen decarboxylase: NIES73_24300.
* Protoporphyrin <=> Magnesium protoporphyrin. ATP + Protoporphyrin + Magnesium cation + H2O <=> ADP + Orthophosphate + Magnesium protoporphyrin + 2 H+ (R03877, EC 6.6.1.1). Catalysed by magnesium chelatase subunit H: NIES73_09290, chlH (NIES73_42420); magnesium chelatase subunit D: NIES73_22820; magnesium chelatase subunit I: NIES73_43610.
* Magnesium protoporphyrin <=> Magnesium protoporphyrin monomethyl ester. S-Adenosyl-L-methionine + Magnesium protoporphyrin <=> S-Adenosyl-L-homocysteine + Magnesium protoporphyrin monomethyl ester (R04237, EC 2.1.1.11). Catalysed by magnesium-protoporphyrin O-methyltransferase: NIES73_15230.
* Magnesium protoporphyrin monomethyl ester <=> 13(1)-Hydroxy-magnesium-protoporphyrin IX 13-monomethyl ester. Magnesium protoporphyrin monomethyl ester + NADPH + H+ + Oxygen <=> 13(1)-Hydroxy-magnesium-protoporphyrin IX 13-monomethyl ester + NADP+ + H2O (R06265, EC 1.14.13.81). Catalysed by magnesium-protoporphyrin IX monomethyl ester (oxidative) cyclase: NIES73_17080, NIES73_46550.
* 13(1)-Hydroxy-magnesium-protoporphyrin IX 13-monomethyl ester <=> 13(1)-Oxo-magnesium-protoporphyrin IX 13-monomethyl ester. 13(1)-Hydroxy-magnesium-protoporphyrin IX 13-monomethyl ester + NADPH + H+ + Oxygen <=> 13(1)-Oxo-magnesium-protoporphyrin IX 13-monomethyl ester + NADP+ + 2 H2O (R06266, EC 1.14.13.81). Catalysed by magnesium-protoporphyrin IX monomethyl ester (oxidative) cyclase: NIES73_17080, NIES73_46550.
* 13(1)-Oxo-magnesium-protoporphyrin IX 13-monomethyl ester <=> Divinylprotochlorophyllide. 13(1)-Oxo-magnesium-protoporphyrin IX 13-monomethyl ester + NADPH + H+ + Oxygen <=> Divinylprotochlorophyllide + NADP+ + 2 H2O (R06267, EC 1.14.13.81). Catalysed by magnesium-protoporphyrin IX monomethyl ester (oxidative) cyclase: NIES73_17080, NIES73_46550.
* 13(1)-Oxo-magnesium-protoporphyrin IX 13-monomethyl ester <=> Divinylprotochlorophyllide. 13(1)-Oxo-magnesium-protoporphyrin IX 13-monomethyl ester + S-Adenosyl-L-methionine <=> Divinylprotochlorophyllide + 5'-Deoxyadenosine + L-Methionine (R06270, EC 1.21.98.3). Catalysed by anaerobic magnesium-protoporphyrin IX monomethyl ester cyclase: NIES73_25850.
* 13(1)-Hydroxy-magnesium-protoporphyrin IX 13-monomethyl ester <=> 13(1)-Oxo-magnesium-protoporphyrin IX 13-monomethyl ester. 13(1)-Hydroxy-magnesium-protoporphyrin IX 13-monomethyl ester + S-Adenosyl-L-methionine <=> 13(1)-Oxo-magnesium-protoporphyrin IX 13-monomethyl ester + 5'-Deoxyadenosine + L-Methionine (R06269, EC 1.21.98.3). Catalysed by anaerobic magnesium-protoporphyrin IX monomethyl ester cyclase: NIES73_25850.
* Magnesium protoporphyrin monomethyl ester <=> 13(1)-Hydroxy-magnesium-protoporphyrin IX 13-monomethyl ester. Magnesium protoporphyrin monomethyl ester + S-Adenosyl-L-methionine + H2O <=> 13(1)-Hydroxy-magnesium-protoporphyrin IX 13-monomethyl ester + 5'-Deoxyadenosine + L-Methionine (R06268, EC 1.21.98.3). Catalysed by anaerobic magnesium-protoporphyrin IX monomethyl ester cyclase: NIES73_25850.
* Biliverdin <=> (3Z)-Phycocyanobilin. Biliverdin + 4 Reduced ferredoxin <=> (3Z)-Phycocyanobilin + 4 Oxidized ferredoxin (R05817, EC 1.3.7.5). Catalysed by phycocyanobilin:ferredoxin oxidoreductase: NIES73_16700.
* Heme <=> Heme O. Heme + H2O + trans,trans-Farnesyl diphosphate <=> Heme O + Diphosphate (R07411, EC 2.5.1.141). Catalysed by heme o synthase: NIES73_26690.
* Heme O <=> Heme A. Heme O + H2O + 2 Acceptor <=> Heme A + 2 Reduced acceptor (R07412, EC 1.17.99.9). Catalysed by heme a synthase: NIES73_26680.
* Heme <=> Biliverdin. Heme + 6 Reduced ferredoxin + 3 Oxygen + 6 H+ <=> Biliverdin + Fe2+ + CO + 6 Oxidized ferredoxin + 3 H2O (R11579, EC 1.14.15.20). Catalysed by heme oxygenase (biliverdin-producing, ferredoxin): NIES73_32230, NIES73_46590.
* Heme <=> Biliverdin-IX-delta. Heme + 3 Reduced acceptor + 3 Oxygen <=> Biliverdin-IX-delta + CO + Fe2+ + 3 Acceptor + 3 H2O (R11816, EC 1.14.99.58). Catalysed by heme oxygenase (biliverdin-IX-beta and delta-forming): NIES73_02540.
* 3-Phospho-D-glycerate <=> 3-Phospho-D-glyceroyl phosphate. ATP + 3-Phospho-D-glycerate <=> ADP + 3-Phospho-D-glyceroyl phosphate (R01512, EC 2.7.2.3). Catalysed by phosphoglycerate kinase: NIES73_01180.
* 3-Phospho-D-glycerate <=> 3-Phosphonooxypyruvate. 3-Phospho-D-glycerate + NAD+ <=> 3-Phosphonooxypyruvate + NADH + H+ (R01513, EC 1.1.1.95). Catalysed by D-3-phosphoglycerate dehydrogenase / 2-oxoglutarate reductase: NIES73_27890.
* L-Serine <=> Pyruvate. L-Serine <=> Pyruvate + Ammonia (R00220, EC 4.3.1.19). Catalysed by threonine dehydratase: NIES73_27190.
